679190.3 (emmamglass/bacterialvaginosis_interactions): Toluene degradation
Organism: Hoylesella buccalis ATCC 35310
4 reactions and 2 genes.
The model file names no subsystems; reactions are grouped by the subsystem or pathway that their identifiers have in BiGG, VMH, KEGG or MetaCyc, so a group may be only a fragment of its pathway.
The model names genes by KEGG entries, such as thc:TCCBUS3UF1_17280. These are probably homologs, not this organism's own genes.

1. Dienelactone Hydrolase, EC 3.1.1.45
   2-Chloro-5-methyl-cis-dienelactone + H2O <=> 2-Chloro-5-methylmaleylacetate + H+  (cytosol)
   Genes: thc:TCCBUS3UF1_17280

2. Dienelactone Hydrolase, EC 3.1.1.45
   3-Chloro-2-methylmaleylacetate + H+ => 3-Chloro-2-methyldienelactone + H2O  (cytosol)
   Genes: thc:TCCBUS3UF1_17280

3. Toluene,NADPH:oxogen oxidoreductase (2-hydroxylating), EC 1.14.13.7
   Toluol + NADPH + O2 + H+ => o-Cresol + H2O + NADP  (cytosol)
   Genes: achi:CDG60_14320

4. o-Cresol,NADPH:oxogen oxidoreductase (2-hydroxylating), EC 1.14.13.7
   NADPH + O2 + H+ + o-Cresol => H2O + NADP + 3-Methylcatechol  (cytosol)
   Genes: achi:CDG60_14320